Tetrahydrobiopterin metabolism in Gea obscuriglobus UQM 2246
Subsystem of AGORA2 Gea obscuriglobus UQM 2246, a genome-scale metabolic model of Gea obscuriglobus UQM 2246, version 2.01. It holds 4 reactions and 3 genes.
Reactions are grouped by the subsystem they have in other AGORA2 strains.

- GTP + H2O -> 7,8-dihydroneopterin 3-triphosphate(4-) + Formate + H+ in the cytoplasm. GTP Cyclohydrolase I (EC 3.5.4.16), encoded by GEMOB_RS11090.
- 4a-hydroxytetrahydrobiopterin -> 6,7-dihydrobiopterin + H2O in the cytoplasm. Tetrahydrobiopterin-4A-Carbinolamine Dehydratase, encoded by GEMOB_RS32905.
- 6,7-dihydrobiopterin + H+ + NADH -> NAD+ + 5,6,7,8-tetrahydrobiopterin in the cytoplasm. 6, 7-Dihydropteridine Reductase (EC 1.5.1.34), encoded by GEMOB_RS36520.
- 6,7-dihydrobiopterin + H+ + NADPH -> NADP+ + 5,6,7,8-tetrahydrobiopterin in the cytoplasm. NADPH:6, 7-Dihydropteridine Oxidoreductase Ec:1.5.1.34, encoded by GEMOB_RS36520.

Genes: GEMOB_RS36520, GEMOB_RS11090, GEMOB_RS32905